2-Oxocarboxylic acid metabolism - Oncorhynchus masou masou (cherry salmon)
KEGG pathway omm01210
Organism: Oncorhynchus masou masou (cherry salmon) (Eukaryotes > Animals > Fishes > other Teleostei)
Derived from the reference map by orthology, which does not show that the pathway is active here.
Class: Pathway map

2-Oxocarboxylic acids, also called 2-oxo acids and alpha-keto acids, are the most elementary set of metabolites that includes pyruvate (2-oxopropanoate), 2-oxobutanoate, oxaloacetate (2-oxosuccinate) and 2-oxoglutarate. This diagram illustrates the architecture of chain extension and modification reaction modules for 2-oxocarboxylic acids. The chain extension module RM001 is a tricarboxylic pathway where acetyl-CoA derived carbon is used to extend the chain length by one. The chain modification modules RM002 (including RM032) and RM033, together with a reductive amination step (RC00006 or RC00036), generate basic and branched-chain amino acids, respectively. The modification module RM030 is used in the biosynthesis of glucosinolates, a class of plant secondary metabolites, for conversion to oxime followed by addition of thio-glucose moiety. Furthermore, the chain extension from 2-oxoadipate to 2-oxosuberate is followed by coenzyme B biosynthesis in methonogenic archaea.

Citrate cycle, first carbon oxidation, oxaloacetate => 2-oxoglutarate (module M00010, complete in this genome):
1. Oxaloacetate + Acetyl-CoA => Citrate. Citrate + CoA <=> Acetyl-CoA + H2O + Oxaloacetate (R00351, EC 2.3.3.1). Catalysed by citrate synthase: 135504165, 135528329, 135541809.
2. Citrate => Isocitrate. Citrate <=> cis-Aconitate + H2O (R01325, EC 4.2.1.3). Catalysed by aconitate hydratase: 135511999, aco1 (135516342), 135523708, 135554206, 135555559. Then: Isocitrate <=> cis-Aconitate + H2O (R01900, EC 4.2.1.3). Catalysed by aconitate hydratase: 135511999, aco1, 135523708, 135554206, 135555559. Alternatively: Citrate <=> Isocitrate (R01324, EC 4.2.1.3). Catalysed by aconitate hydratase: 135511999, aco1, 135523708, 135554206, 135555559.
3. Isocitrate => 2-Oxoglutarate. Isocitrate + NADP+ <=> Oxalosuccinate + NADPH + H+ (R01899, EC 1.1.1.42). Catalysed by isocitrate dehydrogenase: 135509326, idh1 (135519355), 135524374, 135547628, 135554365. Then: Oxalosuccinate <=> 2-Oxoglutarate + CO2 (R00268, EC 1.1.1.42). Catalysed by isocitrate dehydrogenase: 135509326, idh1, 135524374, 135547628, 135554365. Alternatively: Isocitrate + NADP+ <=> 2-Oxoglutarate + CO2 + NADPH + H+ (R00267, EC 1.1.1.42). Catalysed by isocitrate dehydrogenase: 135509326, idh1, 135524374, 135547628, 135554365. Alternatively: Isocitrate + NAD+ <=> 2-Oxoglutarate + CO2 + NADH + H+ (R00709, EC 1.1.1.41). Catalysed by isocitrate dehydrogenase (NAD+): 135503816, 135503997, 135528505, 135533474, idh3b (135539638).

Further reactions:
  3-Methyl-2-oxobutanoic acid <=> L-Valine. L-Valine + 2-Oxoglutarate <=> 3-Methyl-2-oxobutanoic acid + L-Glutamate (R01214, EC 2.6.1.42). Catalysed by branched-chain amino acid aminotransferase: bcat1 (135514839), 135554409, 135555359.
  (S)-3-Methyl-2-oxopentanoic acid <=> L-Isoleucine. L-Isoleucine + 2-Oxoglutarate <=> (S)-3-Methyl-2-oxopentanoic acid + L-Glutamate (R02199, EC 2.6.1.42). Catalysed by branched-chain amino acid aminotransferase: bcat1, 135554409, 135555359.
  L-Glutamate => N-Acetyl-L-glutamate. Acetyl-CoA + L-Glutamate <=> CoA + N-Acetyl-L-glutamate (R00259, EC 2.3.1.1). Catalysed by N-acetylglutamate synthase: nags (135553954).
  N-Acetylornithine => L-Ornithine. N-Acetylornithine + H2O <=> Acetate + L-Ornithine (R00669, EC 3.5.1.14). Catalysed by aminoacylase: 135539660.
  2-Oxoglutarate <=> L-Glutamate. L-Alanine + 2-Oxoglutarate <=> Pyruvate + L-Glutamate (R00258, EC 2.6.1.2). Catalysed by alanine transaminase: 135504905, 135506962, gpt (135512165), 135512869, si:ch211-217a12.1 (135522851), 135535765, 135538316, 135547497, 135558872.
  Links 2-Oxoglutarate + L-Phenylalanine and L-Glutamate + Phenylpyruvate. L-Phenylalanine + 2-Oxoglutarate <=> Phenylpyruvate + L-Glutamate (R00694, EC 2.6.1.1). Catalysed by aspartate aminotransferase, cytoplasmic: 135512163, got1l1 (135513538), 135523485, 135528343, 135534159, 135534170; aspartate aminotransferase, mitochondrial: 135509376, 135524412, 135549689, 135558686.
  Links 2-Oxoglutarate + L-Tyrosine and L-Glutamate + 3-(4-Hydroxyphenyl)pyruvate. L-Tyrosine + 2-Oxoglutarate <=> 3-(4-Hydroxyphenyl)pyruvate + L-Glutamate (R00734, EC 2.6.1.1). Catalysed by aspartate aminotransferase, cytoplasmic: 135512163, got1l1, 135523485, 135528343, 135534159, 135534170; aspartate aminotransferase, mitochondrial: 135509376, 135524412, 135549689, 135558686.
  2-Oxoglutarate => Succinyl-CoA. 2-Oxoglutarate + CoA + NAD+ <=> Succinyl-CoA + CO2 + NADH + H+ (R08549, EC 1.2.1.105). Catalysed by 2-oxoglutarate dehydrogenase E1 component: ogdhb (135518206), 135544699, ogdha (135546160); dihydrolipoyl dehydrogenase: 135509563, 135556610; 2-oxoglutarate dehydrogenase E2 component (dihydrolipoamide succinyltransferase): 135508220, 135525878, 135557968.
  2-Oxoadipate => Glutaryl-CoA. 2-Oxoadipate + CoA + NAD+ <=> Glutaryl-CoA + CO2 + NADH + H+ (R01933, EC 1.2.1.-). Catalysed by dihydrolipoyl dehydrogenase: 135509563, 135556610; 2-oxoglutarate dehydrogenase E2 component (dihydrolipoamide succinyltransferase): 135508220, 135525878, 135557968; 2-oxoadipate dehydrogenase E1 component: 135524065.
  2-Oxoadipate <=> L-2-Aminoadipate. L-2-Aminoadipate + 2-Oxoglutarate <=> 2-Oxoadipate + L-Glutamate (R01939, EC 2.6.1.39). Catalysed by kynurenine/2-aminoadipate aminotransferase: aadat (135516203).
  Pyruvate => Acetyl-CoA. Pyruvate + CoA + NAD+ <=> Acetyl-CoA + CO2 + NADH + H+ (R00209, EC 1.2.1.104). Catalysed by pyruvate dehydrogenase E1 component subunit alpha: 135517197, 135522791, pdha1a (135544198), 135550336; pyruvate dehydrogenase E1 component subunit beta: 135540441, pdhb (135541282); dihydrolipoyl dehydrogenase: 135509563, 135556610; pyruvate dehydrogenase E2 component (dihydrolipoyllysine-residue acetyltransferase): 135543969, 135551087.
  3-Methyl-2-oxobutanoic acid => 2-Methylpropanoyl-CoA. 3-Methyl-2-oxobutanoic acid + CoA + NAD+ <=> 2-Methylpropanoyl-CoA + CO2 + NADH + H+ (R01210, EC 1.2.1.25). Catalysed by 2-oxoisovalerate dehydrogenase E1 component subunit alpha: bckdha (135546729); 2-oxoisovalerate dehydrogenase E1 component subunit beta: 135520013, 135522478; dihydrolipoyl dehydrogenase: 135509563, 135556610; 2-oxoisovalerate dehydrogenase E2 component (dihydrolipoyl transacylase): 135512621, 135524690.
  2-Oxobutanoate <=> (S)-2-Aminobutanoate. (S)-2-Aminobutanoate + 2-Oxoglutarate <=> 2-Oxobutanoate + L-Glutamate (R10991, EC 2.6.1.42). Catalysed by branched-chain amino acid aminotransferase: bcat1, 135554409, 135555359.
  2-Oxobutanoate <=> (S)-2-Aminobutanoate. L-Alanine + 2-Oxobutanoate <=> Pyruvate + (S)-2-Aminobutanoate (R10992, EC 2.6.1.44). Catalysed by alanine-glyoxylate transaminase / (R)-3-amino-2-methylpropionate-pyruvate transaminase: agxt2 (135548099).
  (S)-3-Methyl-2-oxopentanoic acid => (S)-2-Methylbutanoyl-CoA. (S)-3-Methyl-2-oxopentanoic acid + CoA + NAD+ <=> (S)-2-Methylbutanoyl-CoA + CO2 + NADH + H+ (R03171, EC 1.2.1.25). Catalysed by 2-oxoisovalerate dehydrogenase E1 component subunit alpha: bckdha; 2-oxoisovalerate dehydrogenase E1 component subunit beta: 135520013, 135522478; dihydrolipoyl dehydrogenase: 135509563, 135556610; 2-oxoisovalerate dehydrogenase E2 component (dihydrolipoyl transacylase): 135512621, 135524690.
  Oxaloacetate <=> L-Aspartate. L-Aspartate + 2-Oxoglutarate <=> Oxaloacetate + L-Glutamate (R00355, EC 2.6.1.1). Catalysed by aspartate aminotransferase, cytoplasmic: 135512163, got1l1, 135523485, 135528343, 135534159, 135534170; aspartate aminotransferase, mitochondrial: 135509376, 135524412, 135549689, 135558686.
  4-Methyl-2-oxopentanoate <=> L-Leucine. L-Leucine + 2-Oxoglutarate <=> 4-Methyl-2-oxopentanoate + L-Glutamate (R01090, EC 2.6.1.42). Catalysed by branched-chain amino acid aminotransferase: bcat1, 135554409, 135555359.
  4-Methyl-2-oxopentanoate => 3-Methylbutanoyl-CoA. 4-Methyl-2-oxopentanoate + CoA + NAD+ <=> 3-Methylbutanoyl-CoA + CO2 + NADH + H+ (R01651, EC 1.2.1.25). Catalysed by 2-oxoisovalerate dehydrogenase E1 component subunit alpha: bckdha; 2-oxoisovalerate dehydrogenase E1 component subunit beta: 135520013, 135522478; dihydrolipoyl dehydrogenase: 135509563, 135556610; 2-oxoisovalerate dehydrogenase E2 component (dihydrolipoyl transacylase): 135512621, 135524690.
  L-Alanine <=> Pyruvate. L-Alanine + Glyoxylate <=> Pyruvate + Glycine (R00369, EC 2.6.1.44). Catalysed by alanine-glyoxylate transaminase / (R)-3-amino-2-methylpropionate-pyruvate transaminase: agxt2; alanine-glyoxylate transaminase / serine-glyoxylate transaminase / serine-pyruvate transaminase: agxtb (135517533), 135524804.
  Links 2-Oxo-5-methylthiopentanoic acid and Homomethionine. 2-Oxo-5-methylthiopentanoic acid + L-Amino acid <=> Homomethionine + 2-Oxo acid (R08622, EC 2.6.1.-). Catalysed by branched-chain amino acid aminotransferase: bcat1, 135554409, 135555359.
  Links 2-Oxo-6-methylthiohexanoic acid and Dihomomethionine. 2-Oxo-6-methylthiohexanoic acid + L-Amino acid <=> Dihomomethionine + 2-Oxo acid (R08626, EC 2.6.1.-). Catalysed by branched-chain amino acid aminotransferase: bcat1, 135554409, 135555359.

Modules complete in this genome:
  Lysine degradation, lysine => saccharopine => acetoacetyl-CoA (M00032)
  Citrate cycle, first carbon oxidation, oxaloacetate => 2-oxoglutarate (M00010)
  Citrate cycle, second carbon oxidation, 2-oxoglutarate => oxaloacetate (M00011)
  Pyruvate oxidation, pyruvate => acetyl-CoA (M00307)
